Pathway: Oxidative phosphorylation - Thermofilum adornatum 1910b
KEGG pathway thb00190
Organism: Thermofilum adornatum 1910b (Prokaryotes > Archaea > Thermoproteota > Thermofilum)
Genes are placed on KEGG's reference pathway by orthology. The organism may not use every step.
Class: Metabolism > Energy metabolism

[Reactions]
Succinate + Quinone => Fumarate + Hydroquinone. Quinone + Succinate <=> Hydroquinone + Fumarate (R02164, EC 1.3.5.1). Catalysed by succinate dehydrogenase iron-sulfur subunit: N186_06835; succinate dehydrogenase cytochrome b subunit: N186_06830; succinate dehydrogenase membrane anchor subunit: N186_06825.
Ubiquinone + NADH + H+ => Ubiquinol + NAD+. Ubiquinone + NADH + H+ + 4 H+ <=> Ubiquinol + NAD+ + 4 H+ (R11945, EC 7.1.1.2). Catalysed by NADH-quinone oxidoreductase subunit A: N186_06590; NADH-quinone oxidoreductase subunit B: N186_06595; NADH-quinone oxidoreductase subunit C: N186_06600; NADH-quinone oxidoreductase subunit D: N186_06605; NADH-quinone oxidoreductase subunit H: N186_06565; NADH-quinone oxidoreductase subunit I: N186_06615; NADH-quinone oxidoreductase subunit J: N186_06620; NADH-quinone oxidoreductase subunit K: N186_06625; NADH-quinone oxidoreductase subunit L: N186_06580, N186_06635; NADH-quinone oxidoreductase subunit M: N186_06630; NADH-quinone oxidoreductase subunit N: N186_06640; NAD(P)H-quinone oxidoreductase subunit 4L: N186_06575.

[Other genes on the map]
N186_05285: hypothetical protein [K02257; EC 2.5.1.141]
N186_08740: hypothetical protein [K00425; EC 7.1.1.7]
N186_08745: hypothetical protein [K00425; EC 7.1.1.7]
N186_02720: ATP synthase subunit A [K02117; EC 7.1.2.2, 7.2.2.1]
N186_02715: V-type ATP synthase subunit B [K02118]
N186_02710: hypothetical protein [K02120]
N186_05535: hypothetical protein [K02121]
N186_05530: hypothetical protein [K02107]
N186_02695: hypothetical protein [K02123]
N186_02700: hypothetical protein [K02124]
N186_00545: hypothetical protein [K01535; EC 7.1.2.1]
N186_01605: inorganic pyrophosphatase [K01507; EC 3.6.1.1]
